Purine metabolism in Ruminococcus sp. 37 24 & sp. 2789STDY5834934 (metagenomic species pangenome msp_0286)
Subsystem of Gut microbiome atlas model msp_0286, a genome-scale metabolic model of Ruminococcus sp. 37 24 & sp. 2789STDY5834934 (metagenomic species pangenome msp_0286). It holds 57 reactions.
The model file names no subsystems; reactions are grouped by the subsystem or pathway that their identifiers have in BiGG, VMH, KEGG or MetaCyc, so a group may be only a fragment of its pathway.

1. ATP phosphohydrolase (protein-secreting), EC 3.6.1.3, 3.6.1.5, 3.6.1.8, 3.6.1.15, 3.6.3.1, 3.6.3.2, 3.6.3.3, 3.6.3.4, 3.6.3.5, 3.6.3.6, 3.6.3.7, 3.6.3.8, 3.6.3.9, 3.6.3.10, 3.6.3.11, 3.6.3.12, 3.6.3.14, 3.6.3.15, 3.6.3.16, 3.6.3.17, 3.6.3.18, 3.6.3.19, 3.6.3.20, 3.6.3.21, 3.6.3.22, 3.6.3.23, 3.6.3.24, 3.6.3.25, 3.6.3.26, 3.6.3.27, 3.6.3.28, 3.6.3.29, 3.6.3.30, 3.6.3.31, 3.6.3.32, 3.6.3.33, 3.6.3.34, 3.6.3.35, 3.6.3.36, 3.6.3.37, 3.6.3.38, 3.6.3.39, 3.6.3.40, 3.6.3.41, 3.6.3.42, 3.6.3.43, 3.6.3.44, 3.6.3.46, 3.6.3.47, 3.6.3.48, 3.6.3.49, 3.6.3.50, 3.6.3.51, 3.6.3.52, 3.6.3.53, 3.6.4.1, 3.6.4.2, 3.6.4.3, 3.6.4.4, 3.6.4.5, 3.6.4.6, 3.6.4.7, 3.6.4.8, 3.6.4.9, 3.6.4.10, 3.6.4.11, 3.6.1.-
   H2O + ATP -> ADP + Phosphate + H+  (cytosol)

2. ATP pyrophosphate-lyase (cyclizing), EC 4.6.1.1
   ATP -> PPi + cAMP  (cytosol)

3. ATP:AMP phosphotransferase, EC 2.7.4.3
   ATP + AMP <-> 2 ADP  (cytosol)

4. Adenosine 5'-monophosphate phosphohydrolase, EC 3.1.3.5, 3.1.3.5
   H2O + AMP -> Phosphate + H+ + Adenosine  (cytosol)

5. Adenosine:orthophosphate ribosyltransferase, EC 2.4.2.1
   Phosphate + H+ + Adenosine <-> Adenine + Ribose 1-phosphate  (cytosol)

6. AMP:pyrophosphate phosphoribosyltransferase, EC 2.4.2.7, 2.4.2.8
   PRPP + Adenine -> PPi + AMP  (cytosol)

7. Deoxyadenosine:orthophosphate ribosyltransferase, EC 2.4.2.1, 2.4.2.4
   Phosphate + H+ + Deoxyadenosine <-> Adenine + deoxyribose-1-phosphate  (cytosol)

8. Deoxyguanosine:orthophosphate ribosyltransferase, EC 2.4.2.1, 2.4.2.4
   Phosphate + H+ + Deoxyguanosine <-> Guanine + deoxyribose-1-phosphate  (cytosol)

9. GMP:pyrophosphate phosphoribosyltransferase, EC 2.4.2.7, 2.4.2.8, 2.4.2.22
   PRPP + Guanine -> PPi + GMP  (cytosol)

10. ATP:(d)GMP phosphotransferase, EC 2.7.4.8
   ATP + GMP <-> ADP + GDP  (cytosol)

11. Guanosine 5'-monophosphate phosphohydrolase, EC 3.1.3.5, 3.1.3.5
   H2O + GMP -> Phosphate + H+ + Guanosine  (cytosol)

12. guanosine:orthophosphate ribosyltransferase, EC 2.4.2.1, 2.4.2.15
   Phosphate + H+ + Guanosine <-> Guanine + Ribose 1-phosphate  (cytosol)

13. inosine:orthophosphate ribosyltransferase, EC 2.4.2.1, 2.4.2.15
   Phosphate + H+ + Inosine <-> HYXN + Ribose 1-phosphate  (cytosol)

14. IMP:pyrophosphate phosphoribosyltransferase, EC 2.4.2.8
   PRPP + HYXN -> PPi + IMP  (cytosol)

15. Inosine 5'-monophosphate phosphohydrolase, EC 3.1.3.5, 3.1.3.5
   H2O + IMP -> Phosphate + H+ + Inosine  (cytosol)

16. IMP 1,2-hydrolase (decyclizing), EC 3.5.4.10
   H2O + IMP <-> FAICAR  (cytosol)

17. IMP:NAD+ oxidoreductase, EC 1.1.1.205
   H2O + NAD + IMP <-> NADH + H+ + XMP  (cytosol)

18. Xanthosine-5'-phosphate:ammonia ligase (AMP-forming), EC 6.3.4.1, 6.3.5.2
   ATP + NH3 + XMP <-> PPi + AMP + H+ + GMP  (cytosol)

19. Xanthosine-5'-phosphate:L-glutamine amido-ligase (AMP-forming), EC 6.3.5.2
   H2O + ATP + L-Glutamine + XMP -> PPi + AMP + L-Glutamate + H+ + GMP  (cytosol)

20. Xanthosine 5'-phosphate phosphohydrolase, EC 3.1.3.5, 3.1.3.5
   H2O + XMP -> Phosphate + H+ + Xanthosine  (cytosol)

21. Xanthosine:orthophosphate ribosyltransferase, EC 2.4.2.1
   Phosphate + H+ + Xanthosine <-> XAN + Ribose 1-phosphate  (cytosol)

22. XMP:pyrophosphate phosphoribosyltransferase, EC 2.4.2.22, 2.4.2.8
   PRPP + XAN -> PPi + XMP  (cytosol)

23. IMP:L-aspartate ligase (GDP-forming), EC 6.3.4.4
   GTP + L-Aspartate + IMP <-> Phosphate + GDP + 2 H+ + Adenylosuccinate  (cytosol)

24. N6-(1,2-Dicarboxyethyl)AMP AMP-lyase, EC 4.3.2.2
   Adenylosuccinate <-> AMP + Fumarate  (cytosol)

25. 1-(5'-Phosphoribosyl)-5-amino-4-(N-succinocarboxamide)-imidazole, EC 4.3.2.2
   SAICAR <-> Fumarate + AICAR  (cytosol)

26. 10-Formyltetrahydrofolate:5'-phosphoribosyl-5-amino-4-, EC 2.1.2.3
   10-Formyltetrahydrofolate + AICAR -> Tetrahydrofolate + FAICAR  (cytosol)

27. Deoxyinosine:orthophosphate ribosyltransferase, EC 2.4.2.1, 2.4.2.4
   Phosphate + H+ + Deoxyinosine <-> HYXN + deoxyribose-1-phosphate  (cytosol)

28. P1,P4-Bis(5'-adenosyl) tetraphosphate nucleotidohydrolase, EC 3.6.1.17
   H2O + AppppA -> ATP + AMP  (cytosol)

29. Guanosine 5'-triphosphate pyrophosphohydrolase, EC 3.6.1.8, 3.6.1.19
   H2O + GTP -> PPi + GMP  (cytosol)

30. ATP:GTP 3'-pyrophosphotransferase, EC 2.7.6.5
   ATP + GTP -> AMP + Guanosine 5'-triphosphate,3'-diphosphate  (cytosol)

31. GTP:pyruvate O2-phosphotransferase, EC 2.7.1.40
   GDP + Phosphoenolpyruvate -> Pyruvate + GTP  (cytosol)

32. GTP pyrophosphate-lyase (cyclizing), EC 4.6.1.1, 4.6.1.2
   GTP -> PPi + cGMP  (cytosol)

33. Inosine 5'-triphosphate pyrophosphohydrolase, EC 3.6.1.8, 3.6.1.19
   H2O + ITP -> PPi + IMP  (cytosol)

34. (-)-Ureidoglycolate urea-lyase, EC 4.3.2.3
   Ureidoglycolate -> Glyoxalate + Urea  (cytosol)

35. ADPribose ribophosphohydrolase, EC 3.6.1.13
   H2O + ADPribose -> AMP + ribose-5-phosphate  (cytosol)

36. 5-Phosphoribosylamine:pyrophosphate phosphoribosyltransferase, EC 2.4.2.14
   H2O + L-Glutamine + PRPP -> PPi + L-Glutamate + 5-Phosphoribosylamine  (cytosol)

37. 5-Phospho-D-ribosylamine:glycine ligase (ADP-forming), EC 6.3.4.13
   ATP + Glycine + 5-Phosphoribosylamine -> ADP + Phosphate + H+ + GAR  (cytosol)

38. 10-Formyltetrahydrofolate:5'-phosphoribosylglycinamide, EC 2.1.2.2
   10-Formyltetrahydrofolate + GAR -> H+ + Tetrahydrofolate + N-Formyl-GAR  (cytosol)

39. 5'-Phosphoribosylformylglycinamide:L-glutamine amido-ligase, EC 6.3.5.3
   H2O + ATP + L-Glutamine + N-Formyl-GAR -> ADP + Phosphate + L-Glutamate + H+ + 5'-Phosphoribosylformylglycinamidine  (cytosol)

40. 2-(Formamido)-N1-(5-phosphoribosyl)acetamidine cyclo-ligase, EC 6.3.3.1
   ATP + 5'-Phosphoribosylformylglycinamidine <-> ADP + Phosphate + H+ + AIR  (cytosol)

41. P1,P4-Bis(5'-nucleosyl)-tetraphosphate nucleotidohydrolase, EC 3.6.1.17
   H2O + GppppG -> GTP + GMP  (cytosol)

42. P1,P4-Bis(5'-nucleosyl)-tetraphosphate nucleotidohydrolase, EC 3.6.1.17
   H2O + XppppX -> XMP + XTP  (cytosol)

43. XTP pyrophosphohydrolase, EC 3.6.1.19
   H2O + XTP -> PPi + XMP  (cytosol)

44. 2'-Deoxyinosine-5'-triphosphate pyrophosphohydrolase, EC 3.6.1.19
   H2O + dITP -> PPi + dIMP  (cytosol)

45. 2',3'-Cyclic AMP 3'-nucleotidohydrolase, EC 3.1.4.16
   H2O + 2',3'-Cyclic AMP -> 3'-AMP  (cytosol)

46. 3'-Adenosine monophosphate phosphohydrolase, EC 3.1.3.6
   H2O + 3'-AMP -> Phosphate + H+ + Adenosine  (cytosol)

47. 1-(5'-Phosphoribosyl)-5-amino-4-imidazolecarboxamide:pyrophosphate, EC 2.4.2.7
   PRPP + 5-Amino-4-imidazolecarboxyamide -> PPi + AICAR  (cytosol)

48. 1-(5-Phosphoribosyl)-5-amino-4-carboxyimidazole:L-aspartate ligase, EC 6.3.2.6
   ATP + L-Aspartate + 5'-Phosphoribosyl-4-carboxy-5-aminoimidazole -> ADP + Phosphate + 2 H+ + SAICAR  (cytosol)

49. 2',3'-Cyclic GMP 3'-nucleotidohydrolase, EC 3.1.4.16
   H2O + 2',3'-Cyclic GMP -> Gp  (cytosol)

50. Guanosine 3'-phosphate phosphohydrolase, EC 3.1.3.6
   H2O + Gp -> Phosphate + H+ + Guanosine  (cytosol)

51. 5-carboxyamino-1-(5-phospho-D-ribosyl)imidazole carboxymutase, EC 5.4.99.18
   5'-Phosphoribosyl-4-carboxy-5-aminoimidazole -> H+ + 5-phosphoribosyl-5-carboxyaminoimidazole  (cytosol)

52. Ribonucleotide reductase: GTP, EC 1.17.4.2
   GTP + trdrd -> H2O + dGTP + trdox  (cytosol)

53. 2'-Deoxyguanosine 5'-triphosphate pyrophosphohydrolase, EC 3.6.1.19
   H2O + dGTP -> PPi + dGMP  (cytosol)

54. 2'-Deoxyguanosine 5'-monophosphate phosphohydrolase, EC 3.1.3.5, 3.1.3.5
   H2O + dGMP -> Phosphate + H+ + Deoxyguanosine  (cytosol)

55. dGTP triphosphohydrolase, EC 3.1.5.1
   H+ + Deoxyguanosine + Triphosphate -> H2O + dGTP  (cytosol)

56. ATP:(d)GMP phosphotransferase, EC 2.7.4.12, 2.7.4.8
   ATP + dGMP <-> ADP + dGDP  (cytosol)

57. dATP:pyruvate O2-phosphotransferase, EC 2.7.1.40
   Phosphoenolpyruvate + dGDP -> Pyruvate + dGTP  (cytosol)